W289_S348.asm1 (Gibbons-Lab/2023_cdiff_venturelli): Carbohydrate Metabolism
Organism: an organism or community that the file does not name
3 reactions and 2 genes.
The model file names no subsystems; reactions are grouped by the subsystem or pathway that their identifiers have in BiGG, VMH, KEGG or MetaCyc, so a group may be only a fragment of its pathway.

1. Arbutin 6-phosphate glucohydrolase
   Arbutin 6-phosphate + H2O → Beta D glucose 6 phosphate + Hydroquinone  (cytosol)
   Genes: W289_S348_k141_59_180

2. N-acetyl-D-mannosamine kinase
   N-Acetyl-D-mannosamine + ATP → N-Acetyl-D-mannosamine 6-phosphate + ADP + H+  (cytosol)
   Genes: W289_S348_k141_18_200

3. Gluconokinase
   ATP + D-Gluconate → 6-Phospho-D-gluconate + ADP + H+  (cytosol)